One subsystem of Model Exported from COBRA Toolbox (emilpaulitz/PCM), a genome-scale metabolic model of an organism or community that the file does not name: 3 reactions and 7 genes.

reaction | equation | compartment | EC | gene rule | PMID
13-lipoperoxidase | O2, oxygen [chloroplast] + [FA0101] FA 18:3(9Z,12Z,15Z) [chloroplastMembrane] => [FA0200] FA 18:3;O2 [(9Z,11E,15Z)-(13S)-Hydroperoxyoctadeca-9,11,15-trienoate] [chloroplastMembrane] | several | 1.13.11.12 | ATTanz_1_1G59730 or ATTanz_1_1G64450 or ATTanz_1_3G41570 | -
Allene oxide synthase | [FA0200] FA 18:3;O2 [(9Z,11E,15Z)-(13S)-Hydroperoxyoctadeca-9,11,15-trienoate] [chloroplastMembrane] => H2O, water [chloroplast] + [FA0200] FA 18:4;O [(9Z)-(13S)-12,13-Epoxyoctadeca-9,11,15-trienoate] [chloroplastMembrane] | several | 4.2.1.92 | ATTanz_1_5G42780 | -
Allene oxide cyclase | [FA0200] FA 18:4;O [(9Z)-(13S)-12,13-Epoxyoctadeca-9,11,15-trienoate] => [FA0201] FA 18:4;O [(15Z)-12-Oxophyto-10,15-dienoate] | chloroplastMembrane | 5.3.99.6 | ATTanz_1_3G34730 or ATTanz_1_3G34740 or ATTanz_1_3G34750 | -

Genes: ATTanz_1_5G42780, ATTanz_1_3G34730, ATTanz_1_3G34740, ATTanz_1_3G34750, ATTanz_1_1G59730, ATTanz_1_1G64450, ATTanz_1_3G41570

Subsystem: MetaCyc:jasmonic acid biosynthesis